1415775.6 (emmamglass/PATHGENN): Reactions with no subsystem
Organism: Clostridium baratii str. Sullivan
88 reactions and 149 genes.
Gene identifiers with a prefix, such as bxe:Bxe_A1917, appear to be sequence matches in KEGG and can belong to other species.

1. NADH:(quinone-acceptor) oxidoreductase (rxn06429_c), EC 1.6.5.2
   Vitamin K + NADH + H+ <=> Reduced Vitamin K + NAD  (cytosol)
   Genes: bxe:Bxe_A1917 or mpd:MCP_2752 or pmx:PERMA_1087 or dwd:DSCW_49790

2. Pled (rxn26310_c), EC 2.7.7.65
   2 GTP <=> 2 PPi + cdiGMP + 2 H+  (cytosol)
   Genes: sphn:BV902_20090 or psuu:Psuf_074940 or cpaf:C6V80_04745 or rbe:RBE_0973 or aab:A4R43_11530 or pht:BLM14_10260 or mmaz:MmTuc01_3093 or cdrk:B9W14_01885 or tid:Thein_1316 or kst:KSMBR1_1896 or hya:HY04AAS1_0207 or cbv:U729_170 or dba:Dbac_1483 or sur:STAUR_2299 or scs:Sta7437_2023 or dap:Dacet_1843 or tjr:TherJR_1765 or mbak:MSBR3_0584 or mfz:AOB57_012800 or mls:MSLAZ_1145 or gba:J421_2715 or elim:B2M23_04980 or amyt:AMYT_1413 or dao:Desac_1272 or nam:NAMH_0079 or ddf:DEFDS_0973 or mya:MORIYA_0057 or ddf:DEFDS_0225 or wen:wHa_01880 or top:TOPB45_0471

3. Phosphodiesterase (Misleading) (rxn26073_c), EC 3.1.4.52
   H2O + cdiGMP <=> 5'-Phosphoguanylyl(3'->5')guanosine + H+  (cytosol)
   Genes: ksc:CD178_02739 or setc:CFSAN001921_24510 or scot:HBA18_16695 or lew:DAI21_21145 or mad:HP15_p187g91

4. Hydrogen Sulfide Nadp Oxidoreductase (rxn31408_c)
   NADP + H2S + 3 H2O <=> NADPH + Sulfite + 5 H+  (cytosol)
   Genes: rpc:RPC_0660 or cbv:U729_378 or mmet:MCMEM_0387 or metm:MSMTP_1287 or cbv:U729_148 or cbe:Cbei_0784 or cbv:U729_150 or cbv:U729_149 or cbv:U729_380 or cbv:U729_379

5. O3-Acetyl-L-serine acetate-lyase (adding hydrogen sulfide) (rxn33241_c), EC 2.5.1.47, 2.5.1.49
   H2S2O3 + O-Acetyl-L-serine + trdrd <=> L-Cysteine + Acetate + H+ + Sulfite + trdox  (cytosol)
   Genes: cbv:U729_1445 or cbv:U729_359 or bmet:BMMGA3_03030 or aeq:AEQU_1955 or pfla:Pflav_073950

6. acetate:[acyl-carrier-protein] ligase (AMP-forming) (rxn16317_c), EC 6.2.1.35
   ATP + Acetate + ACP => PPi + AMP + H+ + Acetyl-ACP  (cytosol)

7. thiazole phosphate synthesis (rxn09310_c)
   ATP + L-Tyrosine + L-Cysteine + 1-deoxy-D-xylulose5-phosphate => 4-Hydroxy-benzylalcohol + H2O + CO2 + PPi + AMP + L-Alanine + 2 H+ + 4-Methyl-5--2-phosphoethyl-thiazole  (cytosol)

8. N-Acetylmuramoyl-Ala amidohydrolase (rxn02875_c), EC 3.5.1.28
   N-Acetylmuramoyl-Ala + H2O <=> N-Acetyl-D-muramoate + L-Alanine  (cytosol)
   Genes: cbv:U729_630 or cbv:U729_2449 or roc:HF520_02550 or clj:CLJU_c03740 or cbv:U729_1384 or aun:AWM73_00700 or psor:RSJ16_15305 or bmyo:BG05_815 or cbv:U729_1403 or cbv:U729_504 or cbv:U729_3066 or csep:CP523_05010 or mpro:BJP34_10035

9. (R)-3-Amino-2-Methylpropionate--Pyruvate Aminotransferase (rxn27522_c), EC 2.6.1.40
   D-3-Amino-isobutanoate + Pyruvate <=> (2S)-2-methyl-3-oxopropanoate + L-Alanine  (cytosol)
   Genes: cbv:U729_2097

10. Protein biosynthesis (protein_rxn)
   0.5 L-Alanine + 0.25 L-Arginine + 0.5 L-Asparagine + 0.5 L-Aspartate + 0.05 L-Cysteine + 0.25 L-Glutamine + 0.5 L-Glutamate + 0.5 Glycine + 0.05 L-Histidine + 0.5 L-Isoleucine + 0.5 L-Leucine + 0.5 L-Lysine + 0.25 L-Methionine + 0.5 L-Phenylalanine + 0.25 L-Proline + 0.5 L-Serine + 0.5 L-Threonine + 0.05 L-Tryptophan + 0.25 L-Tyrosine + 0.5 L-Valine + H2O + 20 ATP => Protein biosynthesis + 20 ADP + 20 Phosphate  (cytosol)

11. Biomass Reaction (biomass_GmPos)
   0.4 Protein biosynthesis + 0.15 RNA transcription + 0.05 DNA replication + 0.05 Lipid + 0.2 Cell Wall polymer + 0.2 Cofactor Pool + 20 H2O + 20 ATP => Biomass + 20 ADP + 20 Phosphate  (cytosol)

12. 4-hydroxy-benzyl-alcohol dehydrogenase (rxn12239_c)
   NAD + 4-Hydroxy-benzylalcohol => NADH + H+ + p-Hydroxybenzaldehyde  (cytosol)

13. 4-(phosphonooxy)threonine:NAD oxidoreductase (rxn11663_c), EC 1.1.1.262
   NAD + 4-(Phosphonooxy)-threonine => NADH + CO2 + 3-Amino-2-oxopropyl phosphate  (cytosol)
   Genes: rhj:HZY79_12550

14. Histidinol dehydrogenase (rxn28381_c), EC 1.1.1.23
   H2O + 2 NAD + L-Histidinol <=> 2 NADH + 3 H+ + L-Histidine  (cytosol)
   Genes: cbv:U729_1853

15. Cyanoglycoside glucohydrolase (rxn32425_c), EC 3.2.1.21
   Cyanoglycoside + H2O <=> Cyanohydrin + D-Glucose  (cytosol)
   Genes: now:GBF35_11770

16. B-Galactosidase (rxn29965_c), EC 3.2.1.108, 3.2.1.23
   D-Glucose + Galactose => LACT + H2O  (cytosol)
   Genes: vhl:BME96_15610 or cbv:U729_413

17. 6-Phospho-Beta-D-Glucosyl-(1->4)-D-Glucose 6-Phosphoglucohydrolase (rxn15078_c), EC 3.2.1.86
   cellobiose 6-phoshate + H2O <=> beta-D-Glucose 6-phosphate + beta-D-Glucose  (cytosol)
   Genes: cbv:U729_1026 or cbv:U729_333 or cbv:U729_1581 or cbv:U729_2122 or cbv:U729_2411 or cbv:U729_505 or cbv:U729_2153 or cbv:U729_1755 or cbv:U729_2275 or cbv:U729_2742 or cbv:U729_1737

18. Aconitate Hydratase, Glyoxysome (rxn35518_c), EC 4.2.1.3
   Citrate <=> Isocitrate  (cytosol)
   Genes: cbv:U729_1237

19. [enzyme]-S-sulfanylcysteine:tRNA-uridine sulfurtransferase(ATP-hydrolysing) (rxn14132_c), EC 2.8.1.4
   tRNA uridine + C15812 + ATP <=> tRNA containing s2U + C15811 + PPi + AMP  (cytosol)
   Genes: cbv:U729_2551 or rxy:Rxyl_1354 or cbv:U729_1605

20. Atp:L-Selenomethione S-Adenosyltransferase (rxn03264_c), EC 2.5.1.6
   Selenomethionine + H2O + ATP <=> Se-Adenosylselenomethionine + Phosphate + PPi + H+  (cytosol)
   Genes: cbv:U729_1646

21. CTP:tRNA cytidylyltransferase (rxn16221_c), EC 2.7.7.72
   CTP + tRNA with a 3' cytidine <=> tRNA with a 3' CC + PPi + H+  (cytosol)
   Genes: aft:BBF96_02290 or dai:Desaci_0447 or cbv:U729_1122

22. ATP:tRNA adenylyltransferase (rxn16223_c), EC 2.7.7.72
   tRNA with a 3' CC + ATP <=> tRNA with a 3' CCA end + PPi + H+  (cytosol)
   Genes: aft:BBF96_02290 or dai:Desaci_0447 or cbv:U729_1122

23. precorrin-6Y C5,15-methyltransferase (decarboxylating) (rxn04051_c), EC 2.1.1.132
   Cobalt-precorrin 6B + 2 S-Adenosyl-L-methionine <=> Cobalt-precorrin 8 + CO2 + 2 S-Adenosyl-homocysteine + H+  (cytosol)
   Genes: mif:Metin_0155 or cbv:U729_257 or cbv:U729_256 or mjh:JH146_1437

24. Diphthine:ammonia ligase (ADP-forming) (rxn06425_c), EC 6.3.1.14, 6.3.2.22
   Diphthine + ATP + NH3 <=> Diphthamide + ADP + Phosphate + H+  (cytosol)
   Genes: cbv:U729_2763

25. tRNA-guanine:queuine tRNA-ribosyltransferase (rxn06485_c), EC 2.4.2.29
   Base Q + tRNA guanine <=> tRNA queuine + Guanine  (cytosol)
   Genes: cbv:U729_3023 or psf:PSE_3210

26. UDP-glucose:ditrans,octacis-undecaprenyl-phosphate glucose phosphotransferase (rxn16485_c), EC 2.7.8.31
   (2Z,6Z,10Z,14Z,18Z,22Z,26Z,30Z,34E,38E)-3,7,11,15,19,23,27,31,35,39,43-undecamethyltetratetraconta-2,6,10,14,18,22,26,30,34,38,42-undecaen-1-yl phosphate + UDP-glucose <=> alpha-D-Glucopyranosyl-diphospho-ditrans,octacis-undecaprenol + UMP  (cytosol)
   Genes: hrr:HZS55_05840 or nim:W01_08590

27. 3'(2'),5'-BISPHOSPHATE-NUCLEOTIDASE-RXN (rxn32810_c), EC 3.1.3.7
   Adenosine 3-5-bisphosphate + H2O => Phosphate + AMP  (cytosol)
   Genes: dal:Dalk_2742 or cbv:U729_83 or cbv:U729_2785 or cbv:U729_1950 or kst:KSMBR1_2007 or epo:Epro_0792

28. Monocarboxylic acid amide amidohydrolase (rxn06522_c), EC 3.5.1.4
   Monocarboxylic acid amide + H2O <=> Carboxylic acid + NH3  (cytosol)
   Genes: lagg:B0E33_10030

29. Fructokinase (rxn33497_c), EC 2.7.1.1, 2.7.1.4
   ATP + D-Fructose <=> ADP + H+ + D-fructose-6-phosphate  (cytosol)
   Genes: cbv:U729_2344 or cbv:U729_2058

30. 2-Propyn-1-al:NAD+ oxidoreductase (rxn32956_c), EC 1.2.1.3
   2-Propyn-1-al + H2O + NAD <=> Propynoate + NADH + 2 H+  (cytosol)
   Genes: cbv:U729_1455

31. (FeFe)-hydrogenase (rxn35454_c), EC 1.12.7.2, 1.12.99.-
   2 H+ + 2 Reducedferredoxin <=> H2 + 2 Oxidizedferredoxin  (cytosol)
   Genes: cbv:U729_1141 or nth:Nther_0884

32. 2-oxoglutarate synthase (rxn31312_c), EC 1.2.7.3
   CO2 + H+ + Succinyl-CoA + Reducedferredoxin <=> CoA + 2-Oxoglutarate + Oxidizedferredoxin  (cytosol)
   Genes: cbv:U729_1761 or cbv:U729_1762

33. AMP,sulfite:(acceptor) oxidoreductase (rxn13994_c), EC 1.8.99.2
   2 Cytochrome c3+ + Selenite + AMP <=> 2 Cytochrome c2+ + Adenylylselenate  (cytosol)
   Genes: rob:CK5_24520

34. ATP:adenylylsulfate 3'-phosphotransferase (rxn03372_c), EC 2.7.1.25
   Adenylylselenate + ATP <=> 3'-Phosphoadenylylselenate + ADP + H+  (cytosol)
   Genes: tmo:TMO_0687 or bomb:GT348_07960 or nio:NITINOP_1277 or azz:DEW08_13305 or mgy:MGMSRv2__0471 or ipo:Ilyop_2848

35. R05617_c (rxn31476_c)
   14 Farnesylfarnesylgeraniol + 37 1-4-Dihydroxy-2-naphthoate <=> 47 2dmmq7 + 27 CO2 + 14 PPi + 135 H+  (cytosol)
   Genes: cbv:U729_224

36. (S)-2-Acetolactate pyruvate-lyase (carboxylating) (rxn34626_c), EC 2.2.1.6
   2-Hydroxyethyl-ThPP + Pyruvate <=> (2S)-2-hydroxy-2-methyl-3-oxobutanoate + TPP  (cytosol)
   Genes: cbv:U729_1419 or cbv:U729_1413

37. (S)-2-Aceto-2-hydroxybutanoate pyruvate-lyase (carboxylating) (rxn31792_c), EC 2.2.1.6
   2-Oxobutyrate + 2-Hydroxyethyl-ThPP <=> 2-Aceto-2-hydroxybutanoate + TPP  (cytosol)
   Genes: cbv:U729_1419 or cbv:U729_1413

38. 2-Acetolactate pyruvate-lyase (carboxylating) (rxn33391_c), EC 2.2.1.6
   Pyruvate + 2-Hydroxyethyl-ThPP <=> TPP + ALCTT  (cytosol)
   Genes: cbv:U729_1419 or cbv:U729_1413

39. Methanol Hydrogen Peroxide Oxidoreductase (rxn31397_c), EC 1.11.1.21, 1.11.1.6, 1.11.1.7
   Methanol + H2O2 => Formaldehyde + 2 H2O  (cytosol)
   Genes: cbv:U729_265 or rsa:RSal33209_0845 or cbv:U729_276

40. Se-Adenosylselenohomocysteine hydrolase (rxn03378_c), EC 3.3.1.1
   Se-Adenosylselenohomocysteine + H2O <=> Selenohomocysteine + Adenosine  (cytosol)
   Genes: stl:stu0293

41. 2-dehydro-L-idonate:NADP+ 5-oxidoreductase (rxn15833_c), EC 1.1.1.274
   2-Dehydro-D-galactonate + NADP <=> 2,5-diketo-D-gluconate + NADPH + H+  (cytosol)
   Genes: tsg:HLK68_07845

42. Glycodeoxycholate amidohydrolase (rxn03094_c), EC 3.5.1.24
   Glycodeoxycholate + H2O <=> Deoxycholate + Glycine  (cytosol)
   Genes: ops:A8A54_06885

43. Taurodeoxycholate amidohydrolase (rxn03095_c), EC 3.5.1.24
   Taurodeoxycholate + H2O <=> Taurine + Deoxycholate  (cytosol)
   Genes: ops:A8A54_06885

44. ATP:N-acetyl-D-glucosamine 1-phosphotransferase (rxn15882_c), EC 2.7.1.162
   ATP + N-Acetyl-beta-D-glucosamine <=> 2-acetamido-2-deoxy-1-O-phosphonato-alpha-D-glucopyranose + ADP + H+  (cytosol)
   Genes: labp:FJ695_01545 or mro:MROS_1678

45. Dihydrolipoamide Dehydrogenase (rxn38078_c), EC 1.8.1.4
   NAD + Dihydrolipoamide <=> NADH + H+ + Lipoamide  (cytosol)
   Genes: mhd:Marky_1857 or cbv:U729_2127

46. 3-Methyl-2-Oxobutanoate:Lipoamide Oxidoreductase(Decarboxylating And Acceptor-2-Methylpropanoylating) (rxn30541_c), EC 1.2.4.4
   Lipoamide + H+ + 3-Methyl-2-oxobutanoate => S-(2-Methylpropionyl)-dihydrolipoamide + CO2  (cytosol)
   Genes: nba:CUN60_05185

47. 2-oxoisovalerate dehydrogenase, putative / 3-methyl-2-oxobutanoate dehydrogenase, putative / branched-chain alpha-keto acid dehydrogenase E1 alpha subunit, putative (rxn31250_c), EC 1.2.4.4
   2-Oxo-3-methylvalerate + H+ + Lipoamide <=> S-(2-Methylbutanoyl)-dihydrolipoamide + CO2  (cytosol)
   Genes: nba:CUN60_05185

48. Purine-Nucleoside:Phosphate Ribosyltransferase (rxn01684_c), EC 2.4.2.1
   Purine + Ribose 1-phosphate => Nebularine + Phosphate  (cytosol)
   Genes: cbv:U729_2321 or cbv:U729_1252

49. Melibiose Galactohydrolase (Glc-A) (rxn34775_c)
   H2O + Melibiose <=> Galactose + ALPHA-D-GLUCOSE  (cytosol)
   Genes: cbv:U729_2414

50. dTDPglucose 4-epimerase (rxn32605_c), EC 5.1.3.2
   dTDPglucose <=> dTDP-galactose  (cytosol)
   Genes: cbv:U729_460 or cbv:U729_795

51. N-acyl-L-homoserine-lactone lactonohydrolase (rxn14399_c), EC 3.1.1.81
   N-Acyl-L-homoserine lactone + H2O <=> N-Acyl-L-homoserine + H+  (cytosol)
   Genes: lic:LIC_10092

52. Udp Glucose Nad 6 Oxidoreductase (rxn31394_c)
   H2O + NAD + UDP-glucose => UDPglucuronate + NADH + 4 H+  (cytosol)
   Genes: cbv:U729_535

53. rxn03282 (rxn03282_c), EC 1.1.1.1
   5beta-Cholestane-3alpha,7alpha,26-triol + NAD <=> NADH + H+ + 3alpha,7alpha-Dihydroxy-5beta-cholestan-26-al  (cytosol)
   Genes: tma:TM0920

54. 3alpha,7alpha-Dihydroxy-5beta-cholestan-26-al:NAD+ oxidoreductase (rxn33557_c), EC 1.2.1.3
   3alpha,7alpha-Dihydroxy-5beta-cholestan-26-al + H2O + NAD <=> 3alpha,7alpha-Dihydroxy-5beta-cholestanate + NADH + 2 H+  (cytosol)
   Genes: cbv:U729_1455

55. Acylphosphatase (rxn34191_c), EC 3.6.1.7
   H2O + 1,3-Bisphospho-D-glycerate => Phosphate + H+ + 3-Phosphoglycerate  (cytosol)
   Genes: cbv:U729_3060

56. ferreirin:NADP+ oxidoreductase (rxn04418_c), EC 1.3.1.45
   Dehydroferreirin + NADPH + 2 H+ <=> Ferreirin + NADP  (cytosol)
   Genes: dsw:QR90_16525

57. 4-amino-2-methyl-5-phosphomethylpyrimidine synthetase (rxn08131_c)
   H2O + NAD + AIR => NADH + 2 Formate + 3 H+ + 4-Amino-5-phosphomethyl-2-methylpyrimidine  (cytosol)

58. Succinyl-CoA hydrolase (rxn00287_c), EC 3.1.2.3
   H2O + Succinyl-CoA => CoA + Succinate + H+  (cytosol)

59. RNA transcription (rna_rxn)
   0.5 CTP + 0.5 UTP + 2 ATP + 0.5 GTP + H2O => RNA transcription + 2 ADP + 2 Phosphate + PPi  (cytosol)

60. Cofactor Pool (cofactor_rxn)
   0.005 Na+ + 0.005 Ca2+ + 0.005 K+ + 0.005 BIOT + 0.005 PAN + 0.005 Pyridoxol + 0.005 Folate + 0.005 Nicotinamide + 0.005 ABEE + 0.005 Riboflavin + 0.005 Thiamin + 0.005 Co2+ + 0.005 Mn2+ + 0.005 Mg + 0.005 Fe2+ + 0.005 Cl- + 0.005 Acetyl-CoA + 0.0005 CoA + 0.0005 FAD + 0.005 NAD + 0.005 NADH + 0.005 NADP + 0.005 NADPH + 0.005 ATP + 0.005 ADP + 0.5 Phosphate + 0.005 PPi + 0.005 GTP + 0.005 GDP => Cofactor Pool  (cytosol)

61. DNA replication (dna_rxn)
   dATP + 0.5 dCTP + TTP + 0.5 dGTP + 4 ATP + H2O => DNA replication + 4 ADP + 4 Phosphate + PPi  (cytosol)

62. Glycerol-3-Phosphate: Acyl-Coa Acyltransferase (16:0) (rxn10202_c), EC 2.3.1.15
   H+ + Glycerol-3-phosphate + Palmitoyl-CoA => CoA + 1-hexadecanoyl-sn-glycerol 3-phosphate  (cytosol)

63. palmitoyl-1-acylglycerol-3-phosphate O-acyltransferase (rxn10211_c), EC 2.3.1.51
   1-hexadecanoyl-sn-glycerol 3-phosphate + Palmitoyl-CoA => CoA + 1,2-dihexadecanoyl-sn-glycerol 3-phosphate  (cytosol)

64. CDP-diacylglycerol synthetase (n-C16:0) (rxn08309_c), EC 2.7.7.41
   1,2-dihexadecanoyl-sn-glycerol 3-phosphate + CTP => CDP-1,2-dihexadecanoylglycerol + PPi + H+  (cytosol)

65. Phosphatidylglycerol synthase (n-C16:0) (rxn09111_c), EC 2.7.8.5
   Glycerol-3-phosphate + CDP-1,2-dihexadecanoylglycerol => Phosphatidylglycerophosphate dihexadecanoyl + CMP  (cytosol)

66. Lipid composition (lipid_rxn)
   0.005 Diglucosyl-1,2 dipalmitoylglycerol + 0.005 Monoglucosyl-1,2 dipalmitoylglycerol + 0.005 Phosphatidylglycerophosphate ditetradecanoyl + 0.005 Phosphatidylglycerophosphate dihexadecanoyl + 0.005 Phosphatidylglycerol dioctadecanoyl + 0.005 Diglucosyl-1,2 dimyristoylglycerol + 0.005 Monoglucosyl-1,2 dimyristoylglycerol => Lipid  (cytosol)

67. Phosphatidate phosphatase (n-C16:0) (rxn09065_c), EC 3.1.3.4
   H2O + 1,2-dihexadecanoyl-sn-glycerol 3-phosphate => Phosphate + H+ + 1,2-Diacyl-sn-glycerol dihexadecanoyl  (cytosol)

68. palmitoyl-UDP-glucosyltransferase (monoglucosyl) (rxn10280_c)
   1,2-Diacyl-sn-glycerol dihexadecanoyl + UDP-glucose => UDP + Monoglucosyl-1,2 dipalmitoylglycerol  (cytosol)

69. palmitoyl-UDP-glucosyltransferase (diglucosyl) (rxn10271_c)
   UDP-glucose + Monoglucosyl-1,2 dipalmitoylglycerol => UDP + Diglucosyl-1,2 dipalmitoylglycerol  (cytosol)

70. Teichoic acid biosynthesis (teichoicacid_rxn)
   N-Acetyl-beta-D-mannosaminyl-1,4-N-acetyl-D- glucosaminyldiphosphoundecaprenol + CDPglycerol => CMP + Teichoic acid  (cytosol)

71. Gram positive cell wall biosynthesis (GmPos_cellwall)
   0.05 Teichoic acid + 1.5 generic peptidoglycan (mass) => Cell Wall polymer  (cytosol)

72. glycerol-3-phosphate acyltransferase (C14:0) (rxn08547_c), EC 2.3.1.15
   Glycerol-3-phosphate + Myristoyl-ACP => 1-tetradecanoyl-sn-glycerol 3-phosphate + ACP  (cytosol)

73. 1-tetradecanoyl-sn-glycerol 3-phosphate O-acyltransferase (n-C14:0) (rxn08084_c), EC 2.3.1.51
   1-tetradecanoyl-sn-glycerol 3-phosphate + H+ + Myristoyl-ACP => 1,2-ditetradecanoyl-sn-glycerol 3-phosphate + ACP  (cytosol)

74. CDP-diacylglycerol synthetase (n-C14:0) (rxn08307_c), EC 2.7.7.41
   1,2-ditetradecanoyl-sn-glycerol 3-phosphate + CTP => PPi + H+ + CDP-1,2-ditetradecanoylglycerol  (cytosol)

75. Phosphatidylglycerol synthase (n-C14:0) (rxn09109_c), EC 2.7.8.5
   CDP-1,2-ditetradecanoylglycerol + Glycerol-3-phosphate => Phosphatidylglycerophosphate ditetradecanoyl + CMP  (cytosol)

76. Phosphatidate phosphatase (n-C14:0) (rxn09063_c), EC 3.1.3.4
   H2O + 1,2-ditetradecanoyl-sn-glycerol 3-phosphate => Phosphate + H+ + 1,2-Diacyl-sn-glycerol ditetradecanoyl  (cytosol)

77. myristoyl-UDP-glucosyltransferase (monoglucosyl) (rxn10281_c)
   1,2-Diacyl-sn-glycerol ditetradecanoyl + UDP-glucose => UDP + Monoglucosyl-1,2 dimyristoylglycerol  (cytosol)

78. myristoyl-UDP-glucosyltransferase (diglucosyl) (rxn10272_c)
   Monoglucosyl-1,2 dimyristoylglycerol + UDP-glucose => Diglucosyl-1,2 dimyristoylglycerol + UDP  (cytosol)

79. Peptidoglycan synthesis (peptidoglycan_rxn)
   Undecaprenyl-diphospho-N-acetylmuramoyl-(N-acetylglucosamine)-L-alanyl-gamma-D-glutamyl-L-lysyl-D-alanyl-D-alanine + Undecaprenyl-diphospho-N-acetylmuramoyl--N-acetylglucosamine-L-ala-D-glu-meso-2-6-diaminopimeloyl-D-ala-D-ala + 4 ATP + H2O => generic peptidoglycan (mass) + Bactoprenyl diphosphate + 0.5 D-Alanine + 4 ADP + 4 Phosphate  (cytosol)

80. Fatty Acid Biosynthesis (N-C18:0) (rxn10954_c)
   16 NADPH + 15 H+ + Acetoacetyl-ACP + 7 Malonyl-acyl-carrierprotein- => 8 H2O + 16 NADP + 7 CO2 + 7 ACP + Octadecanoyl-ACP  (cytosol)

81. glycerol-3-phosphate acyltransferase (C18:0) (rxn08551_c), EC 2.3.1.15
   Octadecanoyl-ACP + H+ + Glycerol-3-phosphate => 1-octadecanoyl-sn-glycerol 3-phosphate + ACP  (cytosol)

82. 1-octadecanoyl-sn-glycerol 3-phosphate O-acyltransferase (n-C18:0) (rxn08088_c), EC 2.3.1.51
   1-octadecanoyl-sn-glycerol 3-phosphate + 2 H+ + Octadecanoyl-ACP => 1,2-dioctadecanoyl-sn-glycerol 3-phosphate + ACP  (cytosol)

83. CDP-diacylglycerol synthetase (n-C18:0) (rxn08311_c), EC 2.7.7.41
   1,2-dioctadecanoyl-sn-glycerol 3-phosphate + CTP => CDP-1,2-dioctadecanoylglycerol + PPi + H+  (cytosol)

84. Phosphatidylglycerol synthase (n-C18:0) (rxn09113_c), EC 2.7.8.5
   Glycerol-3-phosphate + CDP-1,2-dioctadecanoylglycerol => CMP + Phosphatidylglycerophosphate dioctadecanoyl  (cytosol)

85. phosphatidylglycerol phosphate phosphatase (n-C18:0) (rxn09106_c), EC 3.1.3.27
   Phosphatidylglycerophosphate dioctadecanoyl + H2O => Phosphatidylglycerol dioctadecanoyl + Phosphate + H+  (cytosol)

86. Acetyl-Coa Carboxylase (Biotin-Dependent) (rxn34705_c), EC 6.4.1.2
   Carboxybiotin-carboxyl-carrier protein + Acetyl-CoA <=> Holo-[carboxylase] + Malonyl-CoA  (cytosol)
   Genes: cbv:U729_2537 or cbv:U729_2538

87. B-Ketoacyl Synthetase (Palmitate, N-C16:0) (rxn05291_c)
   14 NADPH + Acetyl-CoA + 20 H+ + 7 Malonyl-CoA => 6 H2O + 14 NADP + 8 CoA + 7 CO2 + Palmitate  (cytosol)

88. biotin carboxylase (rxn34708_c), EC 6.3.4.14
   ATP + H2CO3 + Holo-[carboxylase] <=> ADP + Phosphate + H+ + Carboxybiotin-carboxyl-carrier protein  (cytosol)
   Genes: cbv:U729_2536